A KEGG organism pathway
Organism: Salmonella enterica subsp. enterica serovar Heidelberg 41578 (Prokaryotes > Bacteria > Enterobacteria > Salmonella)
Projected from a reference pathway through KEGG orthologs, so not all of it need apply to this organism.

Reactions
  Geraniol => Geranial. Geraniol + NADP+ <=> Geranial + NADPH + H+ (R03581, EC 1.1.1.183). Catalysed by alcohol/geraniol dehydrogenase (NADP+): SEEH1578_08495.
  7-Methyl-3-oxo-6-octenoyl-CoA => 5-Methylhex-4-enoyl-CoA. 7-Methyl-3-oxo-6-octenoyl-CoA + CoA <=> 5-Methylhex-4-enoyl-CoA + Acetyl-CoA (R08091, EC 2.3.1.16). Catalysed by acetyl-CoA acyltransferase: fadA (SEEH1578_05990), fadI (SEEH1578_21220).
  (2E)-5-Methylhexa-2,4-dienoyl-CoA => 3-Hydroxy-5-methylhex-4-enoyl-CoA. (2E)-5-Methylhexa-2,4-dienoyl-CoA + H2O <=> 3-Hydroxy-5-methylhex-4-enoyl-CoA (R08093, EC 4.2.1.17). Catalysed by 3-hydroxyacyl-CoA dehydrogenase / enoyl-CoA hydratase / 3-hydroxybutyryl-CoA epimerase: fadJ (SEEH1578_21215); 3-hydroxyacyl-CoA dehydrogenase / enoyl-CoA hydratase / 3-hydroxybutyryl-CoA epimerase / enoyl-CoA isomerase: fadB (SEEH1578_05995).
  3-Hydroxy-5-methylhex-4-enoyl-CoA => 5-Methyl-3-oxo-4-hexenoyl-CoA. 3-Hydroxy-5-methylhex-4-enoyl-CoA + NAD+ <=> 5-Methyl-3-oxo-4-hexenoyl-CoA + NADH + H+ (R08094, EC 1.1.1.35). Catalysed by 3-hydroxyacyl-CoA dehydrogenase / enoyl-CoA hydratase / 3-hydroxybutyryl-CoA epimerase: fadJ; 3-hydroxyacyl-CoA dehydrogenase / enoyl-CoA hydratase / 3-hydroxybutyryl-CoA epimerase / enoyl-CoA isomerase: fadB.
  5-Methyl-3-oxo-4-hexenoyl-CoA => 3-Methylcrotonyl-CoA. 5-Methyl-3-oxo-4-hexenoyl-CoA + CoA <=> 3-Methylcrotonyl-CoA + Acetyl-CoA (R08095, EC 2.3.1.16). Catalysed by acetyl-CoA acyltransferase: fadA, fadI.
  cis-2-Methyl-5-isopropylhexa-2,5-dienoyl-CoA => 3-Hydroxy-2,6-dimethyl-5-methylene-heptanoyl-CoA. cis-2-Methyl-5-isopropylhexa-2,5-dienoyl-CoA + H2O <=> 3-Hydroxy-2,6-dimethyl-5-methylene-heptanoyl-CoA (R06411, EC 4.2.1.17). Catalysed by 3-hydroxyacyl-CoA dehydrogenase / enoyl-CoA hydratase / 3-hydroxybutyryl-CoA epimerase: fadJ; 3-hydroxyacyl-CoA dehydrogenase / enoyl-CoA hydratase / 3-hydroxybutyryl-CoA epimerase / enoyl-CoA isomerase: fadB.
  trans-2-Methyl-5-isopropylhexa-2,5-dienoyl-CoA => 3-Hydroxy-2,6-dimethyl-5-methylene-heptanoyl-CoA. trans-2-Methyl-5-isopropylhexa-2,5-dienoyl-CoA + H2O <=> 3-Hydroxy-2,6-dimethyl-5-methylene-heptanoyl-CoA (R06412, EC 4.2.1.17). Catalysed by 3-hydroxyacyl-CoA dehydrogenase / enoyl-CoA hydratase / 3-hydroxybutyryl-CoA epimerase: fadJ; 3-hydroxyacyl-CoA dehydrogenase / enoyl-CoA hydratase / 3-hydroxybutyryl-CoA epimerase / enoyl-CoA isomerase: fadB.
  Nerol => cis-Citral. Nerol + NADP+ <=> cis-Citral + NADPH + H+ (R08083, EC 1.1.1.183). Catalysed by alcohol/geraniol dehydrogenase (NADP+): SEEH1578_08495.

This pathway is Pinene, camphor and geraniol degradation - Salmonella enterica subsp. enterica serovar Heidelberg 41578.
KEGG pathway seeh00907
Class: Metabolism > Metabolism of terpenoids and polyketides
